A KEGG organism pathway
Organism: Yersinia pestis El Dorado (Prokaryotes > Bacteria > Enterobacteria > Yersinia)
Projected from a reference pathway through KEGG orthologs, so not all of it need apply to this organism.

Reaction sequence 1 (genes listed for only part of it)
(1) Ascorbate => L-Ascorbate 6-phosphate. Protein N(pi)-phospho-L-histidine + Ascorbate <=> Protein histidine + L-Ascorbate 6-phosphate (R07671, EC 2.7.1.194). Catalysed by ascorbate PTS system EIIA or EIIAB component: ptsN1 (CH46_2548); ascorbate PTS system EIIB component: CH46_2547; ascorbate PTS system EIIC component: CH46_2319.
(2) L-Ascorbate 6-phosphate => 3-Dehydro-L-gulonate 6-phosphate. Reaction R07677. No gene is listed for this step.
(3) 3-Dehydro-L-gulonate 6-phosphate => L-Xylulose 5-phosphate. Reaction R07125. No gene is listed for this step.
(4) L-Xylulose 5-phosphate => L-Ribulose 5-phosphate. L-Ribulose 5-phosphate <=> L-Xylulose 5-phosphate (R03244, EC 5.1.3.22). Catalysed by L-ribulose-5-phosphate 3-epimerase: CH46_1762.
(5) L-Ribulose 5-phosphate <=> D-Xylulose 5-phosphate (R05850, EC 5.1.3.4). Catalysed by L-ribulose-5-phosphate 4-epimerase: araD (CH46_1769), araD (CH46_2883).

Further reactions
  UDP-glucose => UDP-glucuronate. UDP-glucose + H2O + 2 NAD+ <=> UDP-glucuronate + 2 NADH + 2 H+ (R00286, EC 1.1.1.22). Catalysed by UDPglucose 6-dehydrogenase: CH46_2937.
  3-Dehydro-L-gulonate => 3-Dehydro-L-gulonate 6-phosphate. 3-Dehydro-L-gulonate + ATP <=> 3-Dehydro-L-gulonate 6-phosphate + ADP (R07127, EC 2.7.1.53). Catalysed by L-xylulokinase: lyx (CH46_1761).

Name of this pathway: Ascorbate and aldarate metabolism - Yersinia pestis El Dorado
KEGG pathway ypl00053
Class: Metabolism > Carbohydrate metabolism
